bin25.mdl (vicru93/Community-scale-metabolic-modelling-in-AD), a genome-scale metabolic model of an organism or community that the file does not name: subsystems with one or two reactions
The model file names no subsystems; reactions are grouped by the subsystem or pathway that their identifiers have in BiGG, VMH, KEGG or MetaCyc, so a group may be only a fragment of its pathway.

Amino Acid Metabolism
1. aminopeptidase (rxn12637_c0), EC 3.4.13.18
   H2O + gly-asp-L ⇌ Glycine + L-Aspartate  (cytosol)
   Genes: bin25_IDBA_re-assembly_contigs.fa_assembly.RAST.CDS.1719 and bin25_IDBA_re-assembly_contigs.fa_assembly.RAST.CDS.1719_mRNA
2. methionyl aminopeptidase (rxn12634_c0)
   H2O + gly-glu-L ⇌ L-Glutamate + Glycine  (cytosol)
   Genes: bin25_IDBA_re-assembly_contigs.fa_assembly.RAST.CDS.1719 and bin25_IDBA_re-assembly_contigs.fa_assembly.RAST.CDS.1719_mRNA

(aminomethyl)phosphonate degradation
1. diphosphate phosphohydrolase (rxn00001_c0), EC 3.6.1.1
   H2O + PPi → 2 Phosphate + H+  (cytosol)
   Genes: bin25_IDBA_re-assembly_contigs.fa_assembly.RAST.CDS.1031 and bin25_IDBA_re-assembly_contigs.fa_assembly.RAST.CDS.1031_mRNA

Cysteine Metabolism
1. O3-acetyl-L-serine:thiosulfate 2-amino-2-carboxyethyltransferase (reducing, L-cysteine-forming) (rxn05733_c0), EC 2.5.1.47, 2.5.1.49
   H2S2O3 + O-Acetyl-L-serine + trdrd → Acetate + H+ + Sulfite + L-Cysteine + trdox  (cytosol)
   Genes: bin25_IDBA_re-assembly_contigs.fa_assembly.RAST.CDS.342_mRNA and bin25_IDBA_re-assembly_contigs.fa_assembly.RAST.CDS.342
2. Adenosine 3',5'-bisphosphate 3'-phosphohydrolase (rxn00137_c0), EC 3.1.3.7
   H2O + Adenosine 3-5-bisphosphate → Phosphate + AMP  (cytosol)
   Genes: bin25_IDBA_re-assembly_contigs.fa_assembly.RAST.CDS.1664_mRNA and bin25_IDBA_re-assembly_contigs.fa_assembly.RAST.CDS.1664

Taurine and hypotaurine metabolism
1. ATP:acetate phosphotransferase (rxn00225_c0), EC 2.7.2.15, 2.7.2.1
   ATP + Acetate ⇌ ADP + Acetylphosphate  (cytosol)
   Genes: bin25_IDBA_re-assembly_contigs.fa_assembly.RAST.CDS.647_mRNA and bin25_IDBA_re-assembly_contigs.fa_assembly.RAST.CDS.647
2. acetyl-CoA:phosphate acetyltransferase (rxn00173_c0), EC 2.3.1.8
   Phosphate + Acetyl-CoA ⇌ CoA + Acetylphosphate  (cytosol)
   Genes: bin25_IDBA_re-assembly_contigs.fa_assembly.RAST.CDS.151_mRNA and bin25_IDBA_re-assembly_contigs.fa_assembly.RAST.CDS.151

2-deoxy-D-glucose 6-phosphate degradation
1. 2-deoxy-D-gluconate 3-dehydrogenase (rxn02842_c0), EC 1.1.1.125
   NAD + 2-Deoxy-D-gluconate ⇌ NADH + H+ + 3-Dehydro-2-deoxy-D-gluconate  (cytosol)
   Genes: bin25_IDBA_re-assembly_contigs.fa_assembly.RAST.CDS.2030

Citrate cycle (TCA cycle)
1. Pyruvate:carbon-dioxide ligase (ADP-forming) (rxn00250_c0), EC 6.4.1.1
   ATP + Pyruvate + H2CO3 ⇌ ADP + Phosphate + Oxaloacetate + H+  (cytosol)
   Genes: bin25_IDBA_re-assembly_contigs.fa_assembly.RAST.CDS.510 and bin25_IDBA_re-assembly_contigs.fa_assembly.RAST.CDS.510_mRNA

Phenylalanine metabolism
1. acetaldehyde:NAD+ oxidoreductase (CoA-acetylating) (rxn00171_c0), EC 1.2.1.10
   NAD + CoA + Acetaldehyde ⇌ NADH + Acetyl-CoA + H+  (cytosol)
   Genes: (bin25_IDBA_re-assembly_contigs.fa_assembly.RAST.CDS.856 and bin25_IDBA_re-assembly_contigs.fa_assembly.RAST.CDS.1188) or (bin25_IDBA_re-assembly_contigs.fa_assembly.RAST.CDS.856 and bin25_IDBA_re-assembly_contigs.fa_assembly.RAST.CDS.1188)
2. L-Phenylalanine:2-oxoglutarate aminotransferase (rxn00493_c0), EC 2.6.1.9, 2.6.1.58, 2.6.1.1, 2.6.1.57, 2.6.1.5
   L-Glutamate + Phenylpyruvate → 2-Oxoglutarate + L-Phenylalanine  (cytosol)

Cyanoamino acid metabolism
1. (5-Glutamyl)-peptide:amino-acid 5-glutamyltransferase (rxn02791_c0), EC 2.3.2.2
   L-Glutamate + L-3-Cyanoalanine ⇌ H2O + gamma-Glutamyl-beta-cyanoalanine  (cytosol)
   Genes: bin25_IDBA_re-assembly_contigs.fa_assembly.RAST.CDS.1359

L-lysine biosynthesis I
1. L-Aspartate-4-semialdehyde hydro-lyase (adding pyruvate and cyclizing) (rxn01644_c0), EC 4.2.1.52
   Pyruvate + L-Aspartate4-semialdehyde → 2 H2O + H+ + Dihydrodipicolinate  (cytosol)
   Genes: bin25_IDBA_re-assembly_contigs.fa_assembly.RAST.CDS.1568 and bin25_IDBA_re-assembly_contigs.fa_assembly.RAST.CDS.1568_mRNA

Teichoic acid biosynthesis
1. trans-hexaprenyltranstransferase (rxn03891_c0), EC 2.5.1.-, 2.5.1.30
   Isopentenyldiphosphate + all-trans-Hexaprenyl diphosphate → PPi + H+ + all-trans-Heptaprenyl diphosphate  (cytosol)
   Genes: bin25_IDBA_re-assembly_contigs.fa_assembly.RAST.CDS.1 and bin25_IDBA_re-assembly_contigs.fa_assembly.RAST.CDS.1_mRNA

Carbon fixation in photosynthetic organisms
1. Sedoheptulose 1,7-bisphosphate D-glyceraldehyde-3-phosphate-lyase (rxn01334_c0), EC 4.1.2.13, 4.1.2.-
   Sedoheptulose 1,7-bisphosphate ⇌ Glycerone-phosphate + D-Erythrose4-phosphate  (cytosol)
   Genes: (bin25_IDBA_re-assembly_contigs.fa_assembly.RAST.CDS.1762 and bin25_IDBA_re-assembly_contigs.fa_assembly.RAST.CDS.1762_mRNA) or (bin25_IDBA_re-assembly_contigs.fa_assembly.RAST.CDS.71 and bin25_IDBA_re-assembly_contigs.fa_assembly.RAST.CDS.71_mRNA)
2. D-Fructose 6-phosphate:D-glyceraldehyde-3-phosphate glycolaldehyde transferase (rxn00785_c0), EC 2.2.1.1
   D-fructose-6-phosphate + Glyceraldehyde3-phosphate ⇌ D-Xylulose5-phosphate + D-Erythrose4-phosphate  (cytosol)
   Genes: bin25_IDBA_re-assembly_contigs.fa_assembly.RAST.CDS.1767 and bin25_IDBA_re-assembly_contigs.fa_assembly.RAST.CDS.1767_mRNA

Peptidoglycan Metabolism
1. Undecaprenyl-diphospho-N-acetylmuramoyl-(N-acetylglucosamine)- (rxn03406_c0), EC 6.3.1.2
   ATP + NH3 + Undecaprenyl-diphospho-N-acetylmuramoyl-(N-acetylglucosamine)-L-alanyl-D-glutamyl-L-lysyl-D-alanyl-D-alanine → ADP + Phosphate + H+ + Undecaprenyl-diphospho-N-acetylmuramoyl-(N-acetylglucosamine)-L-alanyl-D-glutaminyl-L-lysyl-D-alanyl-D-alanine  (cytosol)
   Genes: bin25_IDBA_re-assembly_contigs.fa_assembly.RAST.CDS.128_mRNA and bin25_IDBA_re-assembly_contigs.fa_assembly.RAST.CDS.128

Purine and Pyrimidine Biosynthesis
1. guanylate kinase (GMP:dATP) (rxn09562_c0)
   H+ + dATP + GMP ⇌ GDP + dADP  (cytosol)
   Genes: bin25_IDBA_re-assembly_contigs.fa_assembly.RAST.CDS.1554 and bin25_IDBA_re-assembly_contigs.fa_assembly.RAST.CDS.1554_mRNA

Lipoic acid metabolism
1. ATP:lipoate adenylyltransferase (rxn07584_c0), EC 2.7.7.63
   ATP + Lipoate → PPi + Lipoyl-AMP  (cytosol)
   Genes: bin25_IDBA_re-assembly_contigs.fa_assembly.RAST.CDS.1268_mRNA and bin25_IDBA_re-assembly_contigs.fa_assembly.RAST.CDS.1268
2. ATP:lipoate adenylyltransferase (rxn15699_c0), EC 2.7.7.63
   ATP + (R)-Lipoic acid → PPi + Lipoyl-AMP  (cytosol)
   Genes: bin25_IDBA_re-assembly_contigs.fa_assembly.RAST.CDS.1268_mRNA and bin25_IDBA_re-assembly_contigs.fa_assembly.RAST.CDS.1268

Murein Biosynthesis
1. murein D,D-carboxypeptidase (murein5p4p) (periplasm) (rxn08893_c0), EC 3.4.16.4
   H2O + two linked disacharide pentapeptide and tetrapeptide murein units (uncrosslinked, middle of chain) ⇌ D-Alanine + two linked disacharide tetrapeptide murein units (uncrosslinked, middle of chain)  (cytosol)
   Genes: bin25_IDBA_re-assembly_contigs.fa_assembly.RAST.CDS.1017_mRNA and bin25_IDBA_re-assembly_contigs.fa_assembly.RAST.CDS.1017 and bin25_IDBA_re-assembly_contigs.fa_assembly.RAST.CDS.113 and bin25_IDBA_re-assembly_contigs.fa_assembly.RAST.CDS.113_mRNA
2. murein D,D-carboxypeptidase (murein5px4p) (periplasm) (rxn08890_c0), EC 3.4.16.4
   H2O + two disacharide linked murein units, pentapeptide crosslinked tetrapeptide (A2pm->D-ala) (middle of chain) ⇌ D-Alanine + two disacharide linked murein units, tetrapeptide corsslinked tetrapeptide (A2pm->D-ala) (middle of chain)  (cytosol)
   Genes: bin25_IDBA_re-assembly_contigs.fa_assembly.RAST.CDS.1017_mRNA and bin25_IDBA_re-assembly_contigs.fa_assembly.RAST.CDS.1017 and bin25_IDBA_re-assembly_contigs.fa_assembly.RAST.CDS.113 and bin25_IDBA_re-assembly_contigs.fa_assembly.RAST.CDS.113_mRNA

Biotin metabolism
1. Biotin:CoA ligase (AMP-forming) (rxn00792_c0), EC 6.3.4.11, 6.2.1.11, 6.3.4.9, 6.3.4.15, 6.3.4.10
   ATP + BIOT → PPi + Biotinyl-5-AMP  (cytosol)
   Genes: bin25_IDBA_re-assembly_contigs.fa_assembly.RAST.CDS.1127
2. Biotinyl-5'-AMP:apo-[carboxylase] ligase (AMP-forming) (rxn06864_c0), EC 6.3.4.11, 6.3.4.15, 6.3.4.10, 6.3.4.9
   Biotinyl-5-AMP + Apo-[carboxylase] ⇌ AMP + H+ + Holo-[carboxylase]  (cytosol)
   Genes: bin25_IDBA_re-assembly_contigs.fa_assembly.RAST.CDS.1127

superoxide radicals degradation
1. Superoxide:superoxide oxidoreductase (rxn00206_c0), EC 1.15.1.1
   O2 + H2O2 → 2 H+ + 2 O2-  (cytosol)
   Genes: bin25_IDBA_re-assembly_contigs.fa_assembly.RAST.CDS.1386 and bin25_IDBA_re-assembly_contigs.fa_assembly.RAST.CDS.1386_mRNA

rubber biosynthesis
1. Farnesyl diphosphate:Isopentenyl diphosphate farnesyl cistransferase (rxn03843_c0), EC 2.5.1.-
   Isopentenyldiphosphate + Farnesyldiphosphate → PPi + H+ + trans,trans,cis-Geranylgeranyl diphosphate  (cytosol)
   Genes: bin25_IDBA_re-assembly_contigs.fa_assembly.RAST.CDS.1196_mRNA and bin25_IDBA_re-assembly_contigs.fa_assembly.RAST.CDS.1196

Lysine degradation
1. Butanoyl-CoA:(acceptor) 2,3-oxidoreductase (rxn00868_c0), EC 1.3.1.44, 1.3.8.1
   NADH + H+ + Crotonyl-CoA → NAD + Butyryl-CoA  (cytosol)
   Genes: bin25_IDBA_re-assembly_contigs.fa_assembly.RAST.CDS.1817
2. 6-Amino-2-oxohexanoate cyclation (rxn02916_c0)
   2-Oxo-6-aminocaproate → H2O + H+ + delta1-Piperideine-2-carboxylate  (cytosol)

Propanoate metabolism
1. propanoyl-CoA:phosphate propanoyltransferase (rxn00670_c0), EC 2.3.1.222, 2.3.1.8, 2.3.1.-
   Phosphate + Propionyl-CoA ⇌ CoA + Propionyl phosphate  (cytosol)
   Genes: bin25_IDBA_re-assembly_contigs.fa_assembly.RAST.CDS.151_mRNA and bin25_IDBA_re-assembly_contigs.fa_assembly.RAST.CDS.151
2. Propane-1,3-diol:NAD+ 1-oxidoreductase (rxn01710_c0), EC 1.1.1.202, 1.1.1.1
   NADH + H+ + Propanal ⇌ NAD + Optal  (cytosol)
   Genes: bin25_IDBA_re-assembly_contigs.fa_assembly.RAST.CDS.856 and bin25_IDBA_re-assembly_contigs.fa_assembly.RAST.CDS.1188

Alanine and Aspartate Metabolism
1. D-Amino acid dehydrogenase (rxn08291_c0), EC 1.4.99.1
   H2O + FAD + H+ + D-Alanine ⇌ NH3 + Pyruvate + FADH2  (cytosol)
   Genes: bin25_IDBA_re-assembly_contigs.fa_assembly.RAST.CDS.1520_mRNA and bin25_IDBA_re-assembly_contigs.fa_assembly.RAST.CDS.1520

D-Glutamine and D-glutamate metabolism
1. UDP-N-acetylmuramate:L-alanine ligase (ADP-forming) (rxn02286_c0), EC 6.3.2.8
   ATP + L-Alanine + UDP-MurNAc → ADP + Phosphate + H+ + UDP-N-acetylmuramoyl-L-alanine  (cytosol)
   Genes: bin25_IDBA_re-assembly_contigs.fa_assembly.RAST.CDS.1598_mRNA and bin25_IDBA_re-assembly_contigs.fa_assembly.RAST.CDS.994_mRNA and bin25_IDBA_re-assembly_contigs.fa_assembly.RAST.CDS.1598 and bin25_IDBA_re-assembly_contigs.fa_assembly.RAST.CDS.994
2. UDP-N-acetylmuramoyl-L-alanine:D-glutamate ligase(ADP-forming) (rxn02008_c0), EC 6.3.2.9
   ATP + D-Glutamate + UDP-N-acetylmuramoyl-L-alanine → ADP + Phosphate + H+ + UDP-N-acetylmuramoyl-L-alanyl-D-glutamate  (cytosol)
   Genes: bin25_IDBA_re-assembly_contigs.fa_assembly.RAST.CDS.1653_mRNA and bin25_IDBA_re-assembly_contigs.fa_assembly.RAST.CDS.1653

heterolactic fermentation
1. rxn11040 (rxn11040_c0), EC 1.1.1.44, 1.1.1.343
   NAD + 6-Phospho-D-gluconate → NADH + CO2 + D-Ribulose5-phosphate  (cytosol)
   Genes: bin25_IDBA_re-assembly_contigs.fa_assembly.RAST.CDS.766 and bin25_IDBA_re-assembly_contigs.fa_assembly.RAST.CDS.766_mRNA

Methionine Metabolism
1. L-methionine:thioredoxin-disulfide S-oxidoreductase [L-methionine (R)-S-oxide-forming] (rxn07439_c0), EC 1.8.4.14
   H2O + L-Methionine + trdox ⇌ trdrd + L-Methionine (R)-S-oxide  (cytosol)
   Genes: bin25_IDBA_re-assembly_contigs.fa_assembly.RAST.CDS.1307_mRNA and bin25_IDBA_re-assembly_contigs.fa_assembly.RAST.CDS.1307

superpathway of methylglyoxal degradation
1. D-lactate dehydrogenase (rxn08783_c0), EC 1.1.5.-, 1.1.2.4, 1.1.-.-
   D-Lactate + Ubiquinone-8 → Pyruvate + Ubiquinol-8  (cytosol)
   Genes: bin25_IDBA_re-assembly_contigs.fa_assembly.RAST.CDS.1477 and bin25_IDBA_re-assembly_contigs.fa_assembly.RAST.CDS.1477_mRNA

aerobic respiration I (cytochrome c)
1. dihydronicotinamide adenine dinucleotide-coenzyme Q reductase (rxn08975_c0), EC 1.6.5.2, 1.6.5.3, 1.6.5.9
   NADH + H+ + Ubiquinone-8 → NAD + Ubiquinol-8  (cytosol)
   Genes: (bin25_IDBA_re-assembly_contigs.fa_assembly.RAST.CDS.385 and bin25_IDBA_re-assembly_contigs.fa_assembly.RAST.CDS.668 and bin25_IDBA_re-assembly_contigs.fa_assembly.RAST.CDS.1972 and bin25_IDBA_re-assembly_contigs.fa_assembly.RAST.CDS.668_mRNA) or (bin25_IDBA_re-assembly_contigs.fa_assembly.RAST.CDS.2046 and bin25_IDBA_re-assembly_contigs.fa_assembly.RAST.CDS.2046_mRNA)

acetoin degradation
1. acetyl-CoA:acetoin O-acetyltransferase (rxn09953_c0), EC 2.3.1.190
   NAD + CoA + ACTN ⇌ NADH + Acetyl-CoA + H+ + Acetaldehyde  (cytosol)
   Genes: bin25_IDBA_re-assembly_contigs.fa_assembly.RAST.CDS.709_mRNA and bin25_IDBA_re-assembly_contigs.fa_assembly.RAST.CDS.710 and bin25_IDBA_re-assembly_contigs.fa_assembly.RAST.CDS.709 and bin25_IDBA_re-assembly_contigs.fa_assembly.RAST.CDS.710_mRNA

ophiobolin F biosynthesis
1. geranylgeranyl-diphosphate:isopentenyl-diphosphate transtransferase (rxn05287_c0), EC 2.5.1.81
   Isopentenyldiphosphate + Geranylgeranyl diphosphate → PPi + H+ + pendp  (cytosol)
   Genes: bin25_IDBA_re-assembly_contigs.fa_assembly.RAST.CDS.1 and bin25_IDBA_re-assembly_contigs.fa_assembly.RAST.CDS.1_mRNA

enterobacterial common antigen biosynthesis
1. UDP-N-acetyl-D-glucosamine:undecaprenyl-phosphate N-acetyl-D-glucosamine phosphotransferase (rxn08040_c0), EC 2.7.8.33
   UDP-N-acetylglucosamine + Undecaprenylphosphate ⇌ UMP + Undecaprenyl diphospho N-acetyl-glucosamine  (cytosol)
   Genes: bin25_IDBA_re-assembly_contigs.fa_assembly.RAST.CDS.369 and bin25_IDBA_re-assembly_contigs.fa_assembly.RAST.CDS.369_mRNA

Quinone Biosynthesis
1. PPTT (rxn03892_c0), EC 2.5.1.-, 2.5.1.33
   Isopentenyldiphosphate + pendp → PPi + H+ + all-trans-Hexaprenyl diphosphate  (cytosol)
   Genes: bin25_IDBA_re-assembly_contigs.fa_assembly.RAST.CDS.1 and bin25_IDBA_re-assembly_contigs.fa_assembly.RAST.CDS.1_mRNA

Streptomycin biosynthesis
1. ATP:D-glucose 6-phosphotransferase (rxn00216_c0), EC 2.7.1.1, 2.7.1.2
   ATP + D-Glucose ⇌ ADP + H+ + D-glucose-6-phosphate  (cytosol)
   Genes: bin25_IDBA_re-assembly_contigs.fa_assembly.RAST.CDS.1681_mRNA and bin25_IDBA_re-assembly_contigs.fa_assembly.RAST.CDS.1681

Glycerolipid metabolism
1. Glycerol:NAD+ oxidoreductase (rxn00763_c0), EC 1.1.1.1, 1.1.1.-, 1.1.1.72, 1.1.1.21
   NAD + Glycerol ⇌ NADH + H+ + D-Glyceraldehyde  (cytosol)
   Genes: bin25_IDBA_re-assembly_contigs.fa_assembly.RAST.CDS.856 and bin25_IDBA_re-assembly_contigs.fa_assembly.RAST.CDS.1188

Nucleotide Metabolism
1. adenylate kinase (Inorganic triphosphate) (rxn10052_c0)
   AMP + Triphosphate ⇌ ADP + PPi  (cytosol)
   Genes: bin25_IDBA_re-assembly_contigs.fa_assembly.RAST.CDS.893 and bin25_IDBA_re-assembly_contigs.fa_assembly.RAST.CDS.893_mRNA

9-decynoate biosynthesis
1. acyl-[acyl-carrier-protein] synthetase  (n-C10:0) (rxn08021_c0), EC 6.2.1.20
   ATP + Decanoate + ACP → PPi + AMP + H+ + Decanoyl-ACP  (cytosol)
   Genes: bin25_IDBA_re-assembly_contigs.fa_assembly.RAST.CDS.1626_mRNA and bin25_IDBA_re-assembly_contigs.fa_assembly.RAST.CDS.1361 and bin25_IDBA_re-assembly_contigs.fa_assembly.RAST.CDS.1626 and bin25_IDBA_re-assembly_contigs.fa_assembly.RAST.CDS.1361_mRNA

sedoheptulose bisphosphate bypass
1. ATP:Sedoheptulose 7-phosphate 1-phosphotransferase (rxn01343_c0), EC 2.7.1.11
   ATP + Sedoheptulose7-phosphate → ADP + H+ + Sedoheptulose 1,7-bisphosphate  (cytosol)
   Genes: bin25_IDBA_re-assembly_contigs.fa_assembly.RAST.CDS.2024_mRNA and bin25_IDBA_re-assembly_contigs.fa_assembly.RAST.CDS.2024

pentose phosphate pathway (oxidative branch) I
1. D-glucose-6-phosphate:NADP+ 1-oxidoreductase (rxn00604_c0), EC 1.1.1.363, 1.1.1.49
   NADP + D-glucose-6-phosphate → NADPH + H+ + 6-phospho-D-glucono-1-5-lactone  (cytosol)
   Genes: bin25_IDBA_re-assembly_contigs.fa_assembly.RAST.CDS.1796 and bin25_IDBA_re-assembly_contigs.fa_assembly.RAST.CDS.1796_mRNA

pyruvate fermentation to acetate and lactate I
1. pyruvate:NAD+ 2-oxidoreductase (CoA-acetylating) (rxn00154_c0), EC 1.2.4.1, 1.2.1.-, 1.8.1.4, 2.3.1.12
   NADH + CO2 + Acetyl-CoA → NAD + CoA + Pyruvate  (cytosol)
   Genes: bin25_IDBA_re-assembly_contigs.fa_assembly.RAST.CDS.908 and bin25_IDBA_re-assembly_contigs.fa_assembly.RAST.CDS.909 and bin25_IDBA_re-assembly_contigs.fa_assembly.RAST.CDS.1768_mRNA and bin25_IDBA_re-assembly_contigs.fa_assembly.RAST.CDS.908_mRNA and bin25_IDBA_re-assembly_contigs.fa_assembly.RAST.CDS.909_mRNA and bin25_IDBA_re-assembly_contigs.fa_assembly.RAST.CDS.1768

PEP-dependent transporter
1. D-sorbitol transport via PEP:Pyr PTS (periplasm) (rxn09242_c0)
   Phosphoenolpyruvate [cytosol] + Sorbitol [extracellular space] → Pyruvate [cytosol] + D-mannitol-1-phosphate [cytosol]
   Genes: bin25_IDBA_re-assembly_contigs.fa_assembly.RAST.CDS.1381 and bin25_IDBA_re-assembly_contigs.fa_assembly.RAST.CDS.1381_mRNA

ATP biosynthesis
1. F(1)-ATPase (rxn08173_c0), EC 3.6.3.14, 7.1.2.2
   ADP [cytosol] + Phosphate [cytosol] + 4 H+ [extracellular space] ⇌ H2O [cytosol] + ATP [cytosol] + 3 H+ [cytosol]
   Genes: bin25_IDBA_re-assembly_contigs.fa_assembly.RAST.CDS.97 and bin25_IDBA_re-assembly_contigs.fa_assembly.RAST.CDS.101_mRNA and bin25_IDBA_re-assembly_contigs.fa_assembly.RAST.CDS.1336 and bin25_IDBA_re-assembly_contigs.fa_assembly.RAST.CDS.99_mRNA and bin25_IDBA_re-assembly_contigs.fa_assembly.RAST.CDS.100_mRNA and bin25_IDBA_re-assembly_contigs.fa_assembly.RAST.CDS.100 and bin25_IDBA_re-assembly_contigs.fa_assembly.RAST.CDS.101 and bin25_IDBA_re-assembly_contigs.fa_assembly.RAST.CDS.97_mRNA and bin25_IDBA_re-assembly_contigs.fa_assembly.RAST.CDS.99 and bin25_IDBA_re-assembly_contigs.fa_assembly.RAST.CDS.1336_mRNA

Carotenoid biosynthesis
1. 4,4'-diapophytoene:FAD oxidoreductase (rxn16594_c0), EC 1.3.8.2
   FADH2 + (4E,6E,8E,10E,12E,14E,16E,18E,20E)-2,6,10,15,19,23-hexamethyltetracosa-2,4,6,8,10,12,14,16,18,20,22-undecaene → FAD + 4,4'-Diaponeurosporene  (cytosol)
   Genes: bin25_IDBA_re-assembly_contigs.fa_assembly.RAST.CDS.285 and bin25_IDBA_re-assembly_contigs.fa_assembly.RAST.CDS.284

thioredoxin pathway
1. NADPH-thioredoxin reductase (rxn27318_c0), EC 1.8.1.9
   NADP + Red-Thioredoxin ⇌ NADPH + H+ + Ox-Thioredoxin  (cytosol)
   Genes: bin25_IDBA_re-assembly_contigs.fa_assembly.RAST.CDS.804_mRNA and bin25_IDBA_re-assembly_contigs.fa_assembly.RAST.CDS.207 and bin25_IDBA_re-assembly_contigs.fa_assembly.RAST.CDS.1367_mRNA and bin25_IDBA_re-assembly_contigs.fa_assembly.RAST.CDS.207_mRNA and bin25_IDBA_re-assembly_contigs.fa_assembly.RAST.CDS.804 and bin25_IDBA_re-assembly_contigs.fa_assembly.RAST.CDS.1367

thiazole biosynthesis I (facultative anaerobic bacteria)
1. [c0] (rxn43837_c0)
   C15812 + Adenylated-ThiS-Proteins + 2 Reducedferredoxin → AMP + Sulfur-Carrier-Proteins-ThiI + C-terminal Gly-NH-CH(2)-C(O)SH residue + 2 Oxidizedferredoxin  (cytosol)
   Genes: bin25_IDBA_re-assembly_contigs.fa_assembly.RAST.CDS.1874 and bin25_IDBA_re-assembly_contigs.fa_assembly.RAST.CDS.1874_mRNA

glycogen degradation I
1. maltodextrin phosphorylase (rxn26127_c0), EC 2.4.1.1
   Phosphate + Maltotetraose ⇌ Glucose-1-phosphate + Amylotriose  (cytosol)
   Genes: bin25_IDBA_re-assembly_contigs.fa_assembly.RAST.CDS.1785 and bin25_IDBA_re-assembly_contigs.fa_assembly.RAST.CDS.1785_mRNA

Transport, Nuclear
1. H2Ot5 (rxn05319_c0)
   H2O [extracellular space] ⇌ H2O [cytosol]

Tryptophan metabolism
1. rxn02989 (rxn02989_c0)
   2-Amino-3-carboxymuconate semialdehyde → H2O + Quinolinate  (cytosol)

aminopropanol phosphate biosynthesis II
1. L-2-amino-3-oxobutanoate decarboxylation (spontaneous) (rxn02666_c0)
   H+ + L-2-Amino-acetoacetate → CO2 + Aminoacetone  (cytosol)

L-lysine degradation VII
1. RXN-8243 (rxn24718_c0)
   H2O2 + 2-Oxo-6-aminocaproate → H2O + CO2 + 5-Aminopentanoate  (cytosol)

superpathway of (Kdo)2-lipid A biosynthesis
1. D-arabinose-5-phosphate aldose-ketose-isomerase (rxn01117_c0), EC 5.3.1.13
   D-Ribulose5-phosphate → D-Arabinose5-phosphate  (cytosol)

Sulfur metabolism
1. L-homocysteine hydrogen-sulfide-lyase (deaminating; 2-oxobutanoate-forming) (rxn00949_c0), EC 4.4.1.2
   H2O + Homocysteine → NH3 + H+ + 2-Oxobutyrate + H2S  (cytosol)
2. Sulfite:oxygen oxidoreductase (rxn00383_c0), EC 1.8.3.1
   H2O + O2 + Sulfite → H2O2 + Sulfate + H+  (cytosol)

Threonine and Lysine Metabolism
1. diaminopimelate dehydrogenase (rxn10484_c0)
   NADPH + NH3 + 2 H+ + tetrahydrodipicolinate → NADP + meso-2,6-Diaminopimelate  (cytosol)

iron reduction and absorption
1. Fe2+:NAD+ oxidoreductase (rxn00068_c0), EC 1.16.1.7
   NADH + 2 fe3 → NAD + H+ + 2 Fe2+  (cytosol)

Valine, leucine, and isoleucine metabolism
1. 3-isopropylmalate dehydrogenase (rxn13022_c0)
   NAD + 2-Isopropylmalate → NADH + CO2 + 4MOP  (cytosol)

Riboflavin metabolism
1. ATP:riboflavin 5'-phosphotransferase (rxn00392_c0), EC 2.7.1.26
   ATP + Riboflavin → FMN + ADP + H+  (cytosol)
2. ATP:FMN adenylyltransferase (rxn00122_c0), EC 2.7.7.2
   ATP + FMN → PPi + FAD  (cytosol)

Synthesis and degradation of ketone bodies
1. acetyl-CoA:acetoacetyl-CoA C-acetyltransferase (thioester-hydrolysing, carboxymethyl-forming) (rxn01454_c0), EC 2.3.3.10, 4.1.3.5
   H2O + Acetyl-CoA + Acetoacetyl-CoA → CoA + H+ + HMG-CoA  (cytosol)

Phenylalanine, tyrosine and tryptophan biosynthesis
1. Chorismate pyruvatemutase (rxn01256_c0), EC 5.4.99.5
   Chorismate → Prephenate  (cytosol)
2. prephenate hydro-lyase (decarboxylating; phenylpyruvate-forming) (rxn01000_c0), EC 4.2.1.91, 4.2.1.51
   H+ + Prephenate → Phenylpyruvate + H2O + CO2  (cytosol)

Citric Acid Cycle
1. fumarate reductase (rxn08528_c0), EC 1.3.99.1
   Fumarate + 2-Demethylmenaquinol 8 → Succinate + 2-Demethylmenaquinone 8  (cytosol)

Fatty acid synthesis
1. Fatty acid biosynthesis (n-C18:0) (rxn10954_c0)
   16 NADPH + 15 H+ + Acetoacetyl-ACP + 7 Malonyl-acyl-carrierprotein- → 8 H2O + 16 NADP + 7 CO2 + 7 ACP + Octadecanoyl-ACP  (cytosol)

Thiamine metabolism
1. ATP:thiamine diphosphotransferase (rxn00440_c0), EC 2.7.6.2
   ATP + Thiamin → AMP + TPP + H+  (cytosol)

L-valine degradation I
1. 3-methyl-2-oxobutanoate:NAD+ oxidoreductase (CoA-mehtylpropanoylating) (rxn00899_c0), EC 1.2.1.25
   NADH + CO2 + Isobutyryl-CoA → NAD + CoA + 3-Methyl-2-oxobutanoate  (cytosol)